Cardiolipin Biosynthesis CL(16:1(9Z)/18:1(11Z)/18:2(9Z,12Z)/18:3(9Z,12Z,15Z)) (SMP0084165, PW085183)

Organism: Caenorhabditis elegans
Category: Metabolite Pathway / Metabolic

Summary
Cardiolipin (CL) is an important component of the inner mitochondrial membrane where it constitutes about 20% of the total lipid composition. It is essential for the optimal function of numerous enzymes that are involved in mitochondrial energy metabolism (Wikipedia). Cardiolipin biosynthesis occurs mainly in the mitochondria, but there also exists an alternative synthesis route for CDP-diacylglycerol that takes place in the endoplasmic reticulum. This second route may supplement this pathway. All membrane-localized enzymes are coloured dark green in the image. First, dihydroxyacetone phosphate (or glycerone phosphate) from glycolysis is used by the cytosolic enzyme glycerol-3-phosphate dehydrogenase [NAD(+)] to synthesize sn-glycerol 3-phosphate. Second, the mitochondrial outer membrane enzyme glycerol-3-phosphate acyltransferase esterifies an acyl-group to the sn-1 position of sn-glycerol 3-phosphate to form 1-acyl-sn-glycerol 3-phosphate (lysophosphatidic acid or LPA). Third, the enzyme 1-acyl-sn-glycerol-3-phosphate acyltransferase converts LPA into phosphatidic acid (PA or 1,2-diacyl-sn-glycerol 3-phosphate) by esterifying an acyl-group to the sn-2 position of the glycerol backbone. PA is then transferred to the inner mitochondrial membrane to continue cardiolipin synthesis. Fourth, magnesium-dependent phosphatidate cytidylyltransferase catalyzes the conversion of PA into CDP-diacylglycerol. Fifth, CDP-diacylglycerol--glycerol-3-phosphate 3-phosphatidyltransferase synthesizes phosphatidylglycerophosphate (PGP). Sixth, phosphatidylglycerophosphatase and protein-tyrosine phosphatase dephosphorylates PGP to form phosphatidylglycerol (PG). Last, cardiolipin synthase catalyzes the synthesis of cardiolipin by transferring a phosphatidyl group from a second CDP-diacylglycerol to PG.

Proteins
Probable glycerol-3-phosphate dehydrogenase 2 (gpdh-2, P34517); Probable cardiolipin synthase (CMP-forming) (crls-1, O01916); Uncharacterized protein (F13D11.3, Q19388); CDP-diacylglycerol--glycerol-3-phosphate 3-phosphatidyltransferase (pgs-1, Q9BL79); Phosphatidate cytidylyltransferase (cdgs-1, P53439); Putative 1-acyl-sn-glycerol-3-phosphate acyltransferase acl-1 (acl-1, Q93841); Probable glycerol-3-phosphate acyltransferase, mitochondrial (acl-6, Q22949)

Metabolites
CDP-DG(16:1(9Z)/18:1(11Z)); CDP-DG(18:2(9Z,12Z)/18:3(9Z,12Z,15Z)); CL(16:1(9Z)/18:1(11Z)/18:2(9Z,12Z)/18:3(9Z,12Z,15Z)); Coenzyme A; Cytidine monophosphate; Cytidine triphosphate; Dihydroxyacetone phosphate; Glycerol 3-phosphate; Hydrogen Ion; LPA(16:1(9Z)/0:0); NAD; NADH; PA(16:1(9Z)/18:1(11Z)); PG(16:1(9Z)/18:1(11Z)); PGP(16:1(9Z)/18:1(11Z)); Palmitoleyl-CoA; Phosphate; Pyrophosphate; Water; cis-Vaccenoyl-CoA

Steps
1. NADH + Dihydroxyacetone phosphate + Hydrogen Ion => NAD + Glycerol 3-phosphate; enzyme: Glycerol-3-phosphate dehydrogenase [NAD(+)], cytoplasmic (gpdh-2)
2. Palmitoleyl-CoA + Glycerol 3-phosphate => Coenzyme A + LPA(16:1(9Z)/0:0); enzyme: Probable glycerol-3-phosphate acyltransferase, mitochondrial (acl-6)
3. LPA(16:1(9Z)/0:0) + cis-Vaccenoyl-CoA => Coenzyme A + PA(16:1(9Z)/18:1(11Z)); enzyme: Putative 1-acyl-sn-glycerol-3-phosphate acyltransferase acl-1 (acl-1)
4. Transport: PA(16:1(9Z)/18:1(11Z)) [Mitochondrial Outer Membrane] => PA(16:1(9Z)/18:1(11Z)) [Mitochondrial Inner Membrane]
5. PA(16:1(9Z)/18:1(11Z)) + Cytidine triphosphate => CDP-DG(16:1(9Z)/18:1(11Z)) + Pyrophosphate; enzyme: Phosphatidate cytidylyltransferase (cdgs-1); EC 2.7.7.41
6. CDP-DG(16:1(9Z)/18:1(11Z)) + Glycerol 3-phosphate => Cytidine monophosphate + PGP(16:1(9Z)/18:1(11Z)); enzyme: CDP-diacylglycerol--glycerol-3-phosphate 3-phosphatidyltransferase (pgs-1); EC 2.7.8.5
7. Water + PGP(16:1(9Z)/18:1(11Z)) => PG(16:1(9Z)/18:1(11Z)) + Phosphate; enzyme: Uncharacterized protein (F13D11.3)
8. CDP-DG(18:2(9Z,12Z)/18:3(9Z,12Z,15Z)) + PG(16:1(9Z)/18:1(11Z)) => Cytidine monophosphate + CL(16:1(9Z)/18:1(11Z)/18:2(9Z,12Z)/18:3(9Z,12Z,15Z)); enzyme: Probable cardiolipin synthase (CMP-forming) (crls-1)

Linked pathways
Glycolysis via Dihydroxyacetone phosphate

References
PMID 22409430, PMID 28978773, PMID 26121959, PMID 7906398, PMID 9851916, PMID 24449268